A KEGG organism pathway
Organism: Synechococcus sp. NB0720_010 (Prokaryotes > Bacteria > Cyanobacteriota > Synechococcus)
Projected from a reference pathway through KEGG orthologs, so not all of it need apply to this organism.
Only part of this genome's gene assignments is listed here.

Genes
  mraY (LY254_08620): phospho-N-acetylmuramoyl-pentapeptide-transferase [K01000; EC 2.7.8.13]
  alr (LY254_06095): alanine racemase [K01775; EC 5.1.1.1]

The pathway described above: Vancomycin resistance - Synechococcus sp. NB0720_010
KEGG pathway syno01502
Class: Human Diseases > Drug resistance: antimicrobial

Vancomycin (VCM) is a glycopeptide antibiotic agent that inhibits the synthesis of peptidolgycan in the production of bacterial cell walls. It is active in most Gram-positive bacteria and acts by binding to the D-Ala-D-Ala C-terminus of pentapeptide, thus blocking the addition of subunits to the peptidoglycan backbone. The resistance to VCM was first described among enterococci in the late 1980s in Europe. Subsequently, vancomycin-resistant enteococci (VRE) have been observed in many countries. The genes encoding resistance are carried on plasmids that can tranfer themselves from cell to cell and on tranponsons that can jump from plamids to the chromosome. Up to now, at least six resistance operon types are characterized, namely VanA, VanB, VanC, VanD, VanE and VanG. The VanA and VanB operons are detected on plasmids or in the chromosome, whereas the rest are found in the chromosome. In addition, Streptomyces, which is non-pathogenic, non-glycopeptide-producing actinomycete, also shows high-level resistance to VCM. In Streptomyces, novel genes (vanK and vanJ) are characterized with no counterparts found in the resistance clusters of pathogenic bacteria. The expression of vancomycin resistance pathway is induced by the VanS-VanR two component system, and D-Ala-D-Lac or D-Ala-D-Ser dipsipeptides are formed in place of D-Ala-D-Ala dipeptide. Thus, VCM cannot bind to pentadepsipeptide[D-Lac] or pentadepsipeptide[D-Ser]. The D-Ala-D-Lac variation shows high levels of resistance to VCM, especially in VanA type, wheras the D-Ala-D-Ser variation shows low levels of resistance. The modified pepidoglycan can interact with cross-linking enzymes (PBPs), thus cell wall is successfully formed.
